One subsystem of Path2Models BMID000000141915, a genome-scale metabolic model of Lactobacillus plantarum (strain JDM1): 18 reactions and 26 genes.
The model assigns no subsystems; reactions are grouped by the KEGG pathway of their KEGG reaction, so a group may be only a fragment of its pathway. Arrows are two-way because the pipeline did not curate directions.

1. sn-Glycero-3-phosphoethanolamine glycerophosphohydrolase, EC 3.1.4.2, 3.1.4.46
   H2O + sn-glycero-3-phosphoethanolamine zwitterion <-> H(+) + ethanolamine + sn-glycerol 3-phosphate(2-)  (intracellular)
   Genes: JDM1_1123 or JDM1_1322 or JDM1_1960 or JDM1_2075

2. acyl-CoA:sn-glycerol-3-phosphate 1-O-acyltransferase, EC 2.3.1.15
   CoA + 1-acyl-sn-glycerol 3-phosphate <-> acyl-CoA + sn-glycerol 3-phosphate(2-)  (intracellular)
   Genes: JDM1_1368 or JDM1_1549 or MetaCyc_GHFY_1408_MONOMER

3. acyl-CoA:1-acyl-sn-glycerol-3-phosphate 2-O-acyltransferase, EC 2.3.1.51
   a 1,2-diacylglycerol-3-phosphate + CoA <-> 1-acyl-sn-glycerol 3-phosphate + acyl-CoA  (intracellular)
   Genes: JDM1_1722 or MetaCyc_GHFY_1762_MONOMER

4. sn-Glycerol-3-phosphate:oxygen 2-oxidoreductase, EC 1.1.3.21
   dioxygen + sn-glycerol 3-phosphate(2-) <-> hydrogen peroxide + glycerone phosphate  (intracellular)
   Genes: JDM1_0333

5. sn-Glycerol-3-phosphate:NAD+ 2-oxidoreductase, EC 1.1.1.261, 1.1.1.8, 1.1.1.94
   H(+) + NADH(2-) + glycerone phosphate <-> sn-glycerol 3-phosphate(2-) + NAD(+)  (intracellular)
   Genes: JDM1_0625

6. sn-Glycerol-3-phosphate:NADP+ 2-oxidoreductase, EC 1.1.1.261, 1.1.1.94
   H(+) + NADPH + glycerone phosphate <-> NADP(+) + sn-glycerol 3-phosphate(2-)  (intracellular)
   Genes: JDM1_0625 or MetaCyc_GHFY_335_MONOMER or MetaCyc_GHFY_635_MONOMER

7. sn-Glycero-3-phosphocholine glycerophosphohydrolase, EC 3.1.4.2, 3.1.4.46
   H2O + L-alpha-glycerophosphocholine <-> H(+) + sn-glycerol 3-phosphate(2-) + choline  (intracellular)
   Genes: JDM1_1123 or JDM1_1322 or JDM1_1960 or JDM1_2075

8. CDP-diacylglycerol:sn-glycerol-3-phosphate 3-phosphatidyltransferase, EC 2.7.8.5
   H(+) + CMP + 3-(3-sn-phosphatidyl)-sn-glycerol 1-phosphate <-> a CDP-diacylglycerol + sn-glycerol 3-phosphate(2-)  (intracellular)
   Genes: JDM1_1927 or MetaCyc_GHFY_1995_MONOMER

9. CTP:phosphatidate cytidyltransferase, EC 2.7.7.41
   H(+) + diphosphate(3-) + a CDP-diacylglycerol <-> H(+) + a 1,2-diacylglycerol-3-phosphate + CTP(3-)  (intracellular)
   Genes: JDM1_1712 or MetaCyc_GHFY_1752_MONOMER

10. ATP:1,2-diacylglycerol 3-phosphotransferase, EC 2.7.1.107
   H(+) + a 1,2-diacylglycerol-3-phosphate + ADP <-> ATP + 1,2-diacyl-sn-glycerol  (intracellular)
   Genes: JDM1_1659 or MetaCyc_GHFY_1699_MONOMER

11. 1,2-diacyl-sn-glycerol 3-phosphate phosphohydrolase, EC 3.1.3.4, 3.1.3.81
   1,2-diacyl-sn-glycerol + phosphate <-> a 1,2-diacylglycerol-3-phosphate + H2O  (intracellular)
   Genes: JDM1_1659

12. CTP:1,2-diacyl-sn-glycerol 3-phosphotransferase, EC 2.7.1.174
   H(+) + a 1,2-diacylglycerol-3-phosphate + CDP <-> 1,2-diacyl-sn-glycerol + CTP(3-)  (intracellular)
   Genes: JDM1_1659

13. CTP:choline-phosphate cytidylyltransferase, EC 2.7.7.15
   H(+) + choline phosphate + CTP(3-) <-> H(+) + diphosphate(3-) + CDP-choline(1-)  (intracellular)
   Genes: JDM1_1056

14. CTP:sn-glycerol-3-phosphate cytidylyltransferase, EC 2.7.7.39
   H(+) + diphosphate(3-) + CDP-glycerol(2-) <-> H(+) + CTP(3-) + sn-glycerol 3-phosphate(2-)  (intracellular)
   Genes: MetaCyc_GHFY_1077_MONOMER

15. CDP-diacylglycerol:phosphatidylglycerol 3-phosphatidyltransferase, EC 2.7.8.-, 2.7.8.5
   H(+) + CMP + a cardiolipin <-> a CDP-diacylglycerol + sn-glycerol 3-phosphate(2-)  (intracellular)
   Genes: JDM1_2627

16. R07390, EC 2.7.8.-
   alditol + a cardiolipin <-> 2 sn-glycerol 3-phosphate(2-)  (intracellular)
   Genes: JDM1_2627 or MetaCyc_GHFY_2701_MONOMER

17. Phosphatidylglycerophosphate phosphohydrolase, EC 3.1.3.27
   H2O + 3-(3-sn-phosphatidyl)-sn-glycerol 1-phosphate <-> sn-glycerol 3-phosphate(2-) + phosphate  (intracellular)

18. Geranylgeranyl diphosphate:sn-glyceryl phosphate geranylgeranyltransferase, EC 2.5.1.41
   diphosphate(3-) + sn-3-O-(geranylgeranyl)glycerol 1-phosphate(2-) <-> sn-glycerol 1-phosphate(2-) + Geranylgeranyl diphosphate  (intracellular)
   Genes: MetaCyc_GHFY_952_MONOMER or MetaCyc_GHFY_1335_MONOMER or MetaCyc_GHFY_1483_MONOMER

Subsystem: Glycerophospholipid metabolism